Drug metabolism in Escherichia coli 99 0816 (part 1 of 2)
Subsystem of AGORA2 Escherichia coli 99 0816, a genome-scale metabolic model of Escherichia coli 99 0816, version 2.01. It holds 184 reactions and 5 genes.

- 1-hydroxy S-ibuprofen-glucuronide + H2O -> 1-hydroxy S-ibuprofen + D-glucuronate + H+ in the cytosol. 1-hydroxy S-ibuprofen beta-glucuronidase, encoded by 1005430.3.2001_56.peg or 1005430.3.2002_56.peg.
- 1-OH-midazolam-glucuronide + H2O -> 1-OH-midazolam + D-glucuronate in the cytosol. 1-OH-midazolam-glucuronide beta-glucuronidase, encoded by 1005430.3.2001_56.peg or 1005430.3.2002_56.peg.
- 2-hydroxy-atorvastatin-acyl-glucuronide + H2O -> 2-hydroxy-atorvastatin-acid / ortho-hydroxy-atorvastatin acid + D-glucuronate + H+ in the cytosol. 2-hydroxy-atorvastatin-acyl-glucuronide beta-glucuronidase, encoded by 1005430.3.2001_56.peg or 1005430.3.2002_56.peg.
- 2-hydroxy-atorvastatin-lactone-glucuronide + H2O -> 2-hydroxy-atorvastatin-lactone / ortho-hydroxy-atorvastatin lactone + D-glucuronate in the cytosol. 2-hydroxy-atorvastatin-lactone-glucuronide beta-glucuronidase, encoded by 1005430.3.2001_56.peg or 1005430.3.2002_56.peg.
- 2-hydroxy S-ibuprofen-glucuronide + H2O -> 2-hydroxy-S-ibuprofen + D-glucuronate + H+ in the cytosol. 2-hydroxy-S-ibuprofen beta-glucuronidase, encoded by 1005430.3.2001_56.peg or 1005430.3.2002_56.peg.
- 2-Hydroxy Carbamazepine Glucuronide + H2O -> 2-Hydroxycarbamazepine + D-glucuronate in the cytosol. 2-Hydroxy Carbamazepine Glucuronide beta-glucuronidase, encoded by 1005430.3.2001_56.peg or 1005430.3.2002_56.peg.
- 2-Hydroxymetronidazole Glucuronide + H2O -> 2-Hydroxymetronidazole + D-glucuronate in the cytosol. 2-Hydroxymetronidazole Glucuronide beta-glucuronidase, encoded by 1005430.3.2001_56.peg or 1005430.3.2002_56.peg.
- 3-hydroxy S-ibuprofen-glucuronide + H2O -> 3-hydroxy S-ibuprofen + D-glucuronate + H+ in the cytosol. 3-hydroxy S-ibuprofen beta-glucuronidase, encoded by 1005430.3.2001_56.peg or 1005430.3.2002_56.peg.
- 3-Hydroxy Carbamazepine Glucuronide + H2O -> 3-Hydroxycarbamazepine + D-glucuronate in the cytosol. 3-Hydroxy Carbamazepine Glucuronide beta-glucuronidase, encoded by 1005430.3.2001_56.peg or 1005430.3.2002_56.peg.
- 3-Hydroxydesloratadine Glucuronide + H2O -> 3-Hydroxydesloratadine + D-glucuronate in the cytosol. 3-Hydroxydesloratadine Glucuronide beta-glucuronidase, encoded by 1005430.3.2001_56.peg or 1005430.3.2002_56.peg.
- 3-Hydroxy N-Desethylamiodarone Glucuronide (3-Hydroxy_MDEA_Glc) (M15) + H2O -> 3-Hydroxy N-Desethylamiodarone (3-Hydroxy_MDEA) (M8) + D-glucuronate in the cytosol. 3-Hydroxy N-Desethylamiodarone Glucuronide (3-Hydroxy_MDEA_Glc) (M15) beta-glucuronidase, encoded by 1005430.3.2001_56.peg or 1005430.3.2002_56.peg.
- 3-Hydroxymorphinan O-Glucuronide + H2O -> 3-Hydroxymorphinan + D-glucuronate in the cytosol. 3-Hydroxymorphinan O-Glucuronide beta-glucuronidase, encoded by 1005430.3.2001_56.peg or 1005430.3.2002_56.peg.
- 4-Dehydroxytempol 1-O-Glucuronide + H2O -> 4-Dehydroxytempol + D-glucuronate + H+ in the cytosol. 4-Dehydroxytempol 1-O-Glucuronide beta-glucuronidase, encoded by 1005430.3.2001_56.peg or 1005430.3.2002_56.peg.
- 4-OH-midazolam-glucuronide + H2O -> 4-OH-midazolam + D-glucuronate in the cytosol. 4-OH-midazolam-glucuronide beta-glucuronidase, encoded by 1005430.3.2001_56.peg or 1005430.3.2002_56.peg.
- 4-Hydroxydiclofenac Glucuronide + H2O -> 4-Hydroxydiclofenac + D-glucuronate + H+ in the cytosol. 4-Hydroxydiclofenac Glucuronide beta-glucuronidase, encoded by 1005430.3.2001_56.peg or 1005430.3.2002_56.peg.
- 4-Hydroxybenzyl Ketoprofen Glucuronide + H2O -> 4-Hydroxybenzyl Ketoprofen + D-glucuronate + H+ in the cytosol. 4-Hydroxybenzyl Ketoprofen Glucuronide beta-glucuronidase, encoded by 1005430.3.2001_56.peg or 1005430.3.2002_56.peg.
- 4-Hydroxy Levamisole Glucuronide + H2O -> 4-Hydroxy Levamisole (M1) + D-glucuronate in the cytosol. 4-Hydroxy Levamisole Glucuronide beta-glucuronidase, encoded by 1005430.3.2001_56.peg or 1005430.3.2002_56.peg.
- 4-Hydroxymethamphetamine Glucuronide + H2O -> 4-Hydroxymethamphetamine + D-glucuronate + H+ in the cytosol. 4-Hydroxymethamphetamine Glucuronide beta-glucuronidase, encoded by 1005430.3.2001_56.peg or 1005430.3.2002_56.peg.
- 4-Hydroxypropranolol Glucuronide + H2O -> 4-Hydroxypropanolol + D-glucuronate in the cytosol. 4-Hydroxypropranolol Glucuronide beta-glucuronidase, encoded by 1005430.3.2001_56.peg or 1005430.3.2002_56.peg.
- 4-Hydroxy Triazolam Glucuronide + H2O -> 4-Hydroxytriazolam + D-glucuronate in the cytosol. 4-Hydroxy Triazolam Glucuronide beta-glucuronidase, encoded by 1005430.3.2001_56.peg or 1005430.3.2002_56.peg.
- 4-Hydroxyvoriconazole Glucuronide + H2O -> 4-Hydroxyvoriconazole + D-glucuronate + H+ in the cytosol. 4-Hydroxyvoriconazole Glucuronide beta-glucuronidase, encoded by 1005430.3.2001_56.peg or 1005430.3.2002_56.peg.
- 5-hydroxy-fluvastatin-glucuronide + H2O -> 5-hydroxy-fluvastatin + D-glucuronate in the cytosol. 5-hydroxy-fluvastatin-glucuronide beta-glucuronidase, encoded by 1005430.3.2001_56.peg or 1005430.3.2002_56.peg.
- 5-Hydroxy-Sulfapyridine-O-Glucuronide + H2O -> 5-Hydroxy-Sulfapyridine + D-glucuronate + H+ in the cytosol. 5-Hydroxy-Sulfapyridine-O-Glucuronide beta-glucuronidase, encoded by 1005430.3.2001_56.peg or 1005430.3.2002_56.peg.
- 6-beta-OH-gliclazide-glucuronide + H2O -> 6-beta-OH-gliclazide + D-glucuronate in the cytosol. 6-beta-OH-gliclazide-glucuronide beta-glucuronidase, encoded by 1005430.3.2001_56.peg or 1005430.3.2002_56.peg.
- 6-hydroxy-fluvastatin-glucuronide + H2O -> 6-hydroxy-fluvastatin + D-glucuronate in the cytosol. 6-hydroxy-fluvastatin-glucuronide beta-glucuronidase, encoded by 1005430.3.2001_56.peg or 1005430.3.2002_56.peg.
- 7-beta-OH-gliclazide-glucuronide + H2O -> 7-beta-OH-gliclazide + D-glucuronate in the cytosol. 7-beta-OH-gliclazide beta-glucuronidase, encoded by 1005430.3.2001_56.peg or 1005430.3.2002_56.peg.
- 7-hydroxy-Efavirenz Glucuronide + H2O -> 7-hydroxy-Efavirenz + D-glucuronate + H+ in the cytosol. 7-hydroxy-Efavirenz Glucuronide beta-glucuronidase, encoded by 1005430.3.2001_56.peg or 1005430.3.2002_56.peg.
- 8,14-Dihydroxyefavirenz Glucuronide + H2O -> 8,14-Dihydroxyefavirenz + D-glucuronate + H+ in the cytosol. 8 14-Dihydroxyefavirenz Glucuronide beta-glucuronidase, encoded by 1005430.3.2001_56.peg or 1005430.3.2002_56.peg.
- 8-hydroxy-Efavirenz Glucuronide + H2O -> 8-hydroxy-Efavirenz + D-glucuronate + H+ in the cytosol. 8-hydroxy-Efavirenz Glucuronide beta-glucuronidase, encoded by 1005430.3.2001_56.peg or 1005430.3.2002_56.peg.
- 5-Aminosalicylic Acid (Mesalamine) + Acetyl-CoA -> N-Acetyl-5-Aminosalicylic Acid + CoA in the cytosol. 5-aminosalicylic acid acetylation, encoded by 1005430.3.1832_48.peg or 1005430.3.1833_48.peg.
- Acetaminophen glucuronide + H2O -> acetaminophen/ paracetamol + D-glucuronate in the cytosol. Acetaminophen glucuronide beta-glucuronidase, encoded by 1005430.3.2001_56.peg or 1005430.3.2002_56.peg.
- Acetaminophen Glucuronide + H2O -> acetaminophen/ paracetamol + D-glucuronate in the cytosol. Acetaminophen Glucuronide beta-glucuronidase, encoded by 1005430.3.2001_56.peg or 1005430.3.2002_56.peg.
- Acetyl 4-Aminobenzoylglycine Glucuronide + H2O -> Acetyl 4-Aminobenzoylglycine + D-glucuronate in the cytosol. Acetyl 4-Aminobenzoylglycine Glucuronide beta-glucuronidase, encoded by 1005430.3.2001_56.peg or 1005430.3.2002_56.peg.
- O2 [periplasm] + R788 (Fostamatinib) [periplasm] -> CO2 [periplasm] + H+ [cytosol] + phosphate [cytosol] + R406 [periplasm]. Glycerone Phosphate Phosphohydrolase (Fostamatinib), periplasmatic, no gene assigned.
- 4-Hydroxyalprazolam Glucuronide + H2O -> 4-Hydroxyalprazolam + D-glucuronate in the cytosol. 4-Hydroxyalprazolam Glucuronide beta-glucuronidase, encoded by 1005430.3.2001_56.peg or 1005430.3.2002_56.peg.
- Alpha-Hydroxyalprazolam Glucuronide + H2O -> Alpha-Hydroxyalprazolam + D-glucuronate in the cytosol. Alpha-Hydroxyalprazolam Glucuronide beta-glucuronidase, encoded by 1005430.3.2001_56.peg or 1005430.3.2002_56.peg.
- Desmethylalfentanil Glucuronide (AM14 Glucuronide) + H2O -> Desmethylalfentanil (AM14) + D-glucuronate + H+ in the cytosol. Desmethylalfentanil Glucuronide (AM14 Glucuronide) beta-glucuronidase, encoded by 1005430.3.2001_56.peg or 1005430.3.2002_56.peg.
- AM1c-glucuronide (cyclosporine) + H2O -> AM1c (cyclosporine) + D-glucuronate in the cytosol. AM1c-glucuronide (cyclosporine) beta-glucuronidase, encoded by 1005430.3.2001_56.peg or 1005430.3.2002_56.peg.
- N-(4-Hydroxyphenyl)Propanamide Glucuronide (AM5 Glucuronide) + H2O -> N-(4-Hydroxyphenyl)Propanamide (AM5) + D-glucuronate + H+ in the cytosol. N-(4-Hydroxyphenyl)Propanamide Glucuronide (AM5 Glucuronide) beta-glucuronidase, encoded by 1005430.3.2001_56.peg or 1005430.3.2002_56.peg.
- Desmethylnoralfentanil Glucuronide (AM6 Glucuronide) + H2O -> Desmethylnoralfentanil (AM6) + D-glucuronate + H+ in the cytosol. Desmethylnoralfentanil Glucuronide (AM6 Glucuronide) beta-glucuronidase, encoded by 1005430.3.2001_56.peg or 1005430.3.2002_56.peg.
- Carboxylamiodarone Glucuronide (M19) + H2O -> Carboxylamiodarone (M12) + D-glucuronate + H+ in the cytosol. Carboxylamiodarone Glucuronide (M19) beta-glucuronidase, encoded by 1005430.3.2001_56.peg or 1005430.3.2002_56.peg.
- Amiodarone Glucuronide (M16) + H2O -> Amiodarone + D-glucuronate + H+ in the cytosol. Amiodarone Glucuronide (M16) beta-glucuronidase, encoded by 1005430.3.2001_56.peg or 1005430.3.2002_56.peg.
- Amantadine M6 Glucuronide + H2O -> Oxidation Product Of M3 M6 + D-glucuronate in the cytosol. Amantadine M6 Glucuronide beta-glucuronidase, encoded by 1005430.3.2001_56.peg or 1005430.3.2002_56.peg.
- 4-Aminobenzoylglycine Glucuronide + H2O -> 4-Aminobenzoylglycine + D-glucuronate in the cytosol. 4-Aminobenzoylglycine Glucuronide beta-glucuronidase, encoded by 1005430.3.2001_56.peg or 1005430.3.2002_56.peg.
- atorvastatin-acyl-glucuronide / G2 -> atorvastatin-lactone + D-glucuronate in the cytosol. atorvastatin-acyl-glucuronide / G2 beta-glucuronidase, encoded by 1005430.3.2001_56.peg or 1005430.3.2002_56.peg.
- atorvastatin-ether-glucuronide -G1 + 2 H2O -> atorvastatin-acid + 2 D-glucuronate in the cytosol. atorvastatin-ether-glucuronide -G1 beta-glucuronidase, encoded by 1005430.3.2001_56.peg or 1005430.3.2002_56.peg.
- atorvastatin-lactone-ether-glucuronide / G3 + H2O -> atorvastatin-lactone + D-glucuronate in the cytosol. atorvastatin-lactone-ether-glucuronide / G3 beta-glucuronidase, encoded by 1005430.3.2001_56.peg or 1005430.3.2002_56.peg.
- Bis-(P-Hydroxy-Phenyl)-Pyridyl-2-Methane Glucuronide + H2O -> (Bis-(P-Hydroxyphenyl)-Pyridyl-2-Methane + D-glucuronate + H+ in the cytosol. Bis-(P-Hydroxy-Phenyl)-Pyridyl-2-Methane Glucuronide beta-glucuronidase, encoded by 1005430.3.2001_56.peg or 1005430.3.2002_56.peg.
- BILR M10 + H2O -> BILR 355 + D-glucuronate + H+ in the cytosol. BILR M10 beta-glucuronidase, encoded by 1005430.3.2001_56.peg or 1005430.3.2002_56.peg.
- BILR M12 + H2O -> BILR M7 + D-glucuronate + H+ in the cytosol. BILR M12 beta-glucuronidase, encoded by 1005430.3.2001_56.peg or 1005430.3.2002_56.peg.
- BILR M15 + H2O -> BILR M14 + D-glucuronate + H+ in the cytosol. BILR M15 beta-glucuronidase, encoded by 1005430.3.2001_56.peg or 1005430.3.2002_56.peg.
- BILR M16 + H2O -> BILR 355 + D-glucuronate + H+ in the cytosol. BILR M16 beta-glucuronidase, encoded by 1005430.3.2001_56.peg or 1005430.3.2002_56.peg.
- Bosentan Glucuronide + H2O -> Bosentan + D-glucuronate + H+ in the cytosol. Bosentan Glucuronide beta-glucuronidase, encoded by 1005430.3.2001_56.peg or 1005430.3.2002_56.peg.
- Benzoic Acid Glucuronide + H2O -> benzoate + D-glucuronate + H+ in the cytosol. Benzoic Acid Glucuronide beta-glucuronidase, encoded by 1005430.3.2001_56.peg or 1005430.3.2002_56.peg.
- Chloramphenicol [periplasm] + H+ [cytosol] + NADPH [cytosol] <-> H2O [cytosol] + NADP+ [cytosol] + Nitrosochloramphenicol [periplasm]. Chloramphenicol Microbiota nitroreduction, periplasmatic, no gene assigned.
- S-carboxy ibuprofen glucuronide + H2O -> S-carboxy ibuprofen + D-glucuronate + H+ in the cytosol. S-carboxy ibuprofen beta-glucuronidase, encoded by 1005430.3.2001_56.peg or 1005430.3.2002_56.peg.
- Carbamazepine Glucuronide + H2O -> Carbamazepine + D-glucuronate in the cytosol. Carbamazepine Glucuronide beta-glucuronidase, encoded by 1005430.3.2001_56.peg or 1005430.3.2002_56.peg.
- 4 H+ [cytosol] + 0.5 O2 [cytosol] + Ubiquinol-8 [cytosol] -> H2O [cytosol] + 4 H+ [periplasm] + Ubiquinone-8 [cytosol]. Cytochrome Cbb3 oxidase (Ubiquinol), periplasmatic, no gene assigned.
- CD6168 Glucuronide + H2O -> CD6168 + D-glucuronate + 2 H+ in the cytosol. CD6168 Glucuronide beta-glucuronidase, encoded by 1005430.3.2001_56.peg or 1005430.3.2002_56.peg.
- Chloramphenicol 3-Glucuronide + H2O -> Chloramphenicol + D-glucuronate in the cytosol. Chloramphenicol 3-Glucuronide beta-glucuronidase, encoded by 1005430.3.2001_56.peg or 1005430.3.2002_56.peg.
- Carboxycelecoxib Glucuronide + H2O -> Carboxycelecoxib + D-glucuronate + H+ in the cytosol. Carboxycelecoxib Glucuronide beta-glucuronidase, encoded by 1005430.3.2001_56.peg or 1005430.3.2002_56.peg.
- Celecoxib Glucuronide + H2O -> Celecoxib + D-glucuronate in the cytosol. Celecoxib Glucuronide beta-glucuronidase, encoded by 1005430.3.2001_56.peg or 1005430.3.2002_56.peg.
- Clopidogrel Acyl-Beta-D-Glucuronide + H2O -> Clopidogrel Carboxylic Acid + D-glucuronate in the cytosol. Clopidogrel Acyl-Beta-D-Glucuronide beta-glucuronidase, encoded by 1005430.3.2001_56.peg or 1005430.3.2002_56.peg.
- cerivastatin-M1-glucuronide + H2O -> cerivastatin-M1 + D-glucuronate in the cytosol. cerivastatin-M1-glucuronide beta-glucuronidase, encoded by 1005430.3.2001_56.peg or 1005430.3.2002_56.peg.
- cerivastatin-M23-glucuronide + H2O -> cerivastatin-M23 + D-glucuronate in the cytosol. cerivastatin-M23-glucuronide beta-glucuronidase, encoded by 1005430.3.2001_56.peg or 1005430.3.2002_56.peg.
- Clonazepam [periplasm] + 3 H+ [cytosol] + 3 NADPH [cytosol] <-> 7-Aminoclonazepam [periplasm] + 2 H2O [cytosol] + 3 NADP+ [cytosol]. Clonazepam Microbiota nitroreduction, periplasmatic, no gene assigned.
- Deaminated Amiodarone Glucuronide (M14) + H2O -> Deaminated Amiodarone (M5) + D-glucuronate in the cytosol. Deaminated Amiodarone Glucuronide (M14) beta-glucuronidase, encoded by 1005430.3.2001_56.peg or 1005430.3.2002_56.peg.
- Diclofenac Acyl Glucuronide + H2O -> Diclofenac + D-glucuronate + H+ in the cytosol. Diclofenac Acyl Glucuronide beta-glucuronidase, encoded by 1005430.3.2001_56.peg or 1005430.3.2002_56.peg.
- Di-N-Desethylamiodarone Glucuronide Conjugate (DDEA_Glc) + H2O -> Di-N-Desethylamiodarone (DDEA) + D-glucuronate in the cytosol. Di-N-Desethylamiodarone Glucuronide Conjugate (DDEA_Glc) beta-glucuronidase, encoded by 1005430.3.2001_56.peg or 1005430.3.2002_56.peg.
- Desmethylastemozole Glucuronide + H2O -> Desmethylastemizole + D-glucuronate in the cytosol. Desmethylastemozole Glucuronide beta-glucuronidase, encoded by 1005430.3.2001_56.peg or 1005430.3.2002_56.peg.
- Digoxin 16-Glucuronide + H2O -> Digoxin + D-glucuronate + H+ in the cytosol. Digoxin 16-Glucuronide beta-glucuronidase, encoded by 1005430.3.2001_56.peg or 1005430.3.2002_56.peg.
- Deleobuvir Glucuronide + H2O -> Deleobuvir + D-glucuronate + 2 H+ in the cytosol. Deleobuvir Glucuronide beta-glucuronidase, encoded by 1005430.3.2001_56.peg or 1005430.3.2002_56.peg.
- Donepezil Metabolite M11 + H2O -> 6-O-Desmethyldonepezil + D-glucuronate in the cytosol. Donepezil Metabolite M11 beta-glucuronidase, encoded by 1005430.3.2001_56.peg or 1005430.3.2002_56.peg.
- Donepezil Metabolite M12 + H2O -> 5-O-Desmethyl Donepezil + D-glucuronate in the cytosol. Donepezil Metabolite M12 beta-glucuronidase, encoded by 1005430.3.2001_56.peg or 1005430.3.2002_56.peg.
- Donepezil Metabolite M13 + H2O -> Donepezil Metabolite M9 + D-glucuronate in the cytosol. Donepezil Metabolite M13 beta-glucuronidase, encoded by 1005430.3.2001_56.peg or 1005430.3.2002_56.peg.
- Donepezil Metabolite M14 + H2O -> Donepezil Metabolite M9 + D-glucuronate in the cytosol. Donepezil Metabolite M14 beta-glucuronidase, encoded by 1005430.3.2001_56.peg or 1005430.3.2002_56.peg.
- Etravarine Dihydroxylated Glucuronide + H2O -> Etravarine Dihydroxylated (M4, M5, M6) + D-glucuronate + H+ in the cytosol. Etravarine Dihydroxylated Glucuronide beta-glucuronidase, encoded by 1005430.3.2001_56.peg or 1005430.3.2002_56.peg.
- Dihydroxyvoriconazole Glucuronide + H2O -> Dihydroxyvoriconazole + D-glucuronate + H+ in the cytosol. Dihydroxyvoriconazole Glucuronide beta-glucuronidase, encoded by 1005430.3.2001_56.peg or 1005430.3.2002_56.peg.
- Dextrorphan O-Glucuronide + H2O -> Dextrorphan + D-glucuronate + H+ in the cytosol. Dextrorphan O-Glucuronide beta-glucuronidase, encoded by 1005430.3.2001_56.peg or 1005430.3.2002_56.peg.
- Efavirenz Glucuronide + H2O -> Efavirenz + D-glucuronate + H+ in the cytosol. Efavirenz Glucuronide beta-glucuronidase, encoded by 1005430.3.2001_56.peg or 1005430.3.2002_56.peg.
- Eltrombopag Glucuronide (M2) + H2O -> Eltrombopag + D-glucuronate + H+ in the cytosol. Eltrombopag Glucuronide (M2) beta-glucuronidase, encoded by 1005430.3.2001_56.peg or 1005430.3.2002_56.peg.
- Eltrombopag M4 (Glucuronide Conjugate) + H2O -> D-glucuronate + H+ + Sb_Y (Intermediate Of M4) in the cytosol. Eltrombopag M4 (Glucuronide Conjugate) beta-glucuronidase, encoded by 1005430.3.2001_56.peg or 1005430.3.2002_56.peg.
- 17beta-estradiol 3-glucosiduronic acid + H2O -> Estradiol c + D-glucuronate + H+ in the cytosol. Estradiol-17-glucuronide beta-glucuronidase, encoded by 1005430.3.2001_56.peg or 1005430.3.2002_56.peg.
- 16-Glucuronide-estriol + H2O -> Estriol c + D-glucuronate + H+ in the cytosol. Estriol-16-glucuronide beta-glucuronidase, encoded by 1005430.3.2001_56.peg or 1005430.3.2002_56.peg.
- estrone 3-glucosiduronic acid + H2O -> Estrone cytosol + D-glucuronate + H+ in the cytosol. Estrone-3-glucuronide beta-glucuronidase, encoded by 1005430.3.2001_56.peg or 1005430.3.2002_56.peg.
- Ezetimibe Glucuronide + H2O -> Ezetimibe + D-glucuronate in the cytosol. Ezetimibe Glucuronide beta-glucuronidase, encoded by 1005430.3.2001_56.peg or 1005430.3.2002_56.peg.
- 5-Fluorocytosine + H2O + H+ -> 5-Fluorouracil + Ammonium in the cytosol. Cytosine Deaminase (5-Fluorocytosine), encoded by 1005430.3.419.peg.
- 5-Fluorocytosine + H2O + H+ -> 5-Fluorouracil + Ammonium in the periplasm. Cytosine Deaminase (5-Fluorocytosine), periplasmatic, no gene assigned.
- fluvstatin-glucuronide + H2O -> fluvastatin + D-glucuronate in the cytosol. fluvstatin-glucuronide beta-glucuronidase, encoded by 1005430.3.2001_56.peg or 1005430.3.2002_56.peg.
- des-isopropyl-dihydro-fluvastatin-tetranor-glucuronide + H2O -> des-isopropyl-dihydro-fluvastatin-tetranor + D-glucuronate in the cytosol. des-isopropyl-dihydro-fluvastatin-tetranor-glucuronide beta-glucuronidase, encoded by 1005430.3.2001_56.peg or 1005430.3.2002_56.peg.
- Galantamine Glucuronide + H2O -> D-glucuronate + Galantamine in the cytosol. Galantamine Glucuronide beta-glucuronidase, encoded by 1005430.3.2001_56.peg or 1005430.3.2002_56.peg.
- Gemfibrozil 1-O-Beta-Glucuronide + H2O -> D-glucuronate + Gemfibrozil + H+ in the cytosol. Gemfibrozil 1-O-Beta-Glucuronide beta-glucuronidase, encoded by 1005430.3.2001_56.peg or 1005430.3.2002_56.peg.
- M3 Glucuronide + H2O -> D-glucuronate + Gemfibrozil M3 (Benzoic Acid Metabolite) + H+ in the cytosol. M3 Glucuronide beta-glucuronidase, encoded by 1005430.3.2001_56.peg or 1005430.3.2002_56.peg.